Tyrosine metabolism in Lachnospiraceae bacterium 3 1 46FAA
Subsystem of AGORA2 Lachnospiraceae bacterium 3 1 46FAA, a genome-scale metabolic model of Lachnospiraceae bacterium 3 1 46FAA, version 2.01. It holds 3 reactions and 6 genes.
Reactions are grouped by the subsystem they have in other AGORA2 strains.

- Nicotinamide adenine dinucleotide + Prephenate → 3-(4-hydroxyphenyl)pyruvate + Carbon dioxide + Nicotinamide adenine dinucleotide - reduced in the cytoplasm. prephenate dehydrogenase (EC 1.3.1.12), encoded by HMPREF1025_RS14220.
- 2-Oxoglutarate + L-tyrosine ⇌ 3-(4-hydroxyphenyl)pyruvate + L-glutamate in the cytoplasm. Tyrosine Transaminase (EC 2.6.1.1, 2.6.1.5, 2.6.1.57, 2.6.1.9), encoded by HMPREF1025_RS06200 or HMPREF1025_RS00930 or HMPREF1025_RS00505 or HMPREF1025_RS10220 or HMPREF1025_RS00930 or (unknown gene and HMPREF1025_RS00925).
- Nicotinamide adenine dinucleotide phosphate + Prephenate → 3-(4-hydroxyphenyl)pyruvate + Carbon dioxide + Nicotinamide adenine dinucleotide phosphate - reduced in the cytoplasm. PrephenateNADP+ oxidoreductase(decarboxylating) (EC 1.3.1.13), encoded by HMPREF1025_RS14220.

Genes: HMPREF1025_RS14220, HMPREF1025_RS06200, HMPREF1025_RS00930, HMPREF1025_RS00505, HMPREF1025_RS10220, HMPREF1025_RS00925